Path2Models BMID000000142823: Various types of N-glycan biosynthesis
Organism: Pyrococcus sp. ST04
1 reaction and 2 genes.
The model assigns no subsystems; reactions are grouped by the KEGG pathway of their KEGG reaction, so a group may be only a fragment of its pathway. Arrows are two-way because the pipeline did not curate directions.

- Dolichyl diphosphate + MNXM9288 ⇌ Protein asparagine + MNXM9308 in the intracellular. R05976_c (EC 2.4.99.18), encoded by PY04_RS01630 or PY04_RS02375.

Genes: PY04_RS01630, PY04_RS02375